Retinol metabolism in an organism or community that the file does not name
Subsystem of new_model_v2 (LewisLabUCSD/celegans_reconciliation), a genome-scale metabolic model of an organism or community that the file does not name. It holds 13 reactions and 84 genes.

- O2 + beta-Carotene -> 2 Retinal in the cytosol. beta-carotene 15,15'-monooxygenase, encoded by Y46G5A.24.
- NADP+ + all-trans-retinol <-> H+ + NADPH + Retinal in the cytosol. retinol: NADP+ oxidoreductase, encoded by (F54F3.4 or F36H9.3) or C27D8.4.
- NAD+ + all-trans-retinol <-> H+ + NADH + Retinal in the cytosol. retinol:NAD+ oxidoreductase, encoded by ((H24K24.3 or Y50D4C.2) or (D2063.1 or K12G11.3 or K12G11.4)) or (T11F9.11 or T02E1.5).
- Retinal -> in the cytosol. all trans retinal demand, encoded by NA.
- all-trans-retinol <-> 9-cis-retinol in the cytosol. retinol isomerase (9-cis), encoded by unknown gene.
- NADP+ + 9-cis-retinol <-> H+ + NADPH + cis-9-retinal in the cytosol. retinol dehydrogenase (9-cis,NADH), encoded by (F54F3.4 or F36H9.3) or C27D8.4.
- cis-9-retinal -> in the cytosol. cis-retinal demand, encoded by NA.
- Palmitoyl-CoA (n-C16:0CoA) + all-trans-retinol <-> CoA + all-trans-retinyl palmitate in the cytosol. Palmitoyl-CoA:retinol O-acyltransferase, encoded by H19N07.4.
- H2O + all-trans-retinyl palmitate <-> H+ + Hexadecanoate (n-C16:0) + cis-11-retinol in the cytosol. all-trans-retinyl ester acylhydrolase, 11-cis-retinol forming, encoded by F53C3.12.
- Palmitoyl-CoA (n-C16:0CoA) + cis-11-retinol <-> CoA + 11-cis-Retinyl palmitate in the cytosol. Palmitoyl-CoA:retinol O-acyltransferase (cis), encoded by H19N07.4.
- 11-cis-Retinyl palmitate -> in the cytosol. cis-retinyl ester demand, encoded by NA.
- all-trans-retinyl palmitate -> in the cytosol. all trans retinyl ester demand, encoded by NA.
- UDP-D-glucuronate + Retinoate -> UDP + retinoyl glucuronide in the cytosol. UDP-glucuronate-retinol glucuronyltransferase, encoded by C03A7.13 or C55H1.1 or F10D2.12 or F54C1.1 or H10D18.6 or H23N18.4 or K04A8.10 or AC3.7 or AC3.70 or AC3.71 or AC3.72 or AC3.73 or AC3.74 or AC3.75 or AC3.76 or AC3.77 or AC3.78 or AC3.79 or AC3.8 or AC3.80 or AC3.81 or AC3.82 or AC3.83 or AC3.84 or AC3.85 or AC3.86 or AC3.87 or AC3.89 or ZC455.3 or T01G5.2 or ZC455.31 or ZC455.32 or C35A5.2 or F29F11.2 or ZC455.35 or ZC455.36 or ZC455.37 or ZC455.38 or ZC455.39 or ZC455.5 or ZC455.50 or ZC455.51 or ZC455.52 or F01D4.1 or F01D4.2 or ZC455.55 or ZC455.56 or R04B5.9 or ZC455.58 or AC3.2 or ZC455.6 or T07C5.1 or ZC455.61 or ZC455.62 or ZC455.63 or T25B9.7 or T04H1.7 or T04H1.8 or F35H8.6 or R11A8.3 or ZC455.4 or C07A9.6 or ZC455.41 or M88.1 or ZC455.43 or ZC455.44 or F08G5.5 or C13D9.9 or H23N18.3 or T19H12.1.

Genes: Y46G5A.24, F53C3.12, F54F3.4, F36H9.3, C27D8.4, H24K24.3, Y50D4C.2, D2063.1, K12G11.3, K12G11.4, T11F9.11, T02E1.5, H19N07.4, C03A7.13, C55H1.1, F10D2.12, F54C1.1, H10D18.6, H23N18.4, K04A8.10, AC3.7, AC3.70, AC3.71, AC3.72, AC3.73, AC3.74, AC3.75, AC3.76, AC3.77, AC3.78, AC3.79, AC3.8, AC3.80, AC3.81, AC3.82, AC3.83, AC3.84, AC3.85, AC3.86, AC3.87, AC3.89, ZC455.3, T01G5.2, ZC455.31, ZC455.32, C35A5.2, F29F11.2, ZC455.35, ZC455.36, ZC455.37, ZC455.38, ZC455.39, ZC455.5, ZC455.50, ZC455.51, ZC455.52, F01D4.1, F01D4.2, ZC455.55, ZC455.56, R04B5.9, ZC455.58, AC3.2, ZC455.6, T07C5.1, ZC455.61, ZC455.62, ZC455.63, T25B9.7, T04H1.7, T04H1.8, F35H8.6, R11A8.3, ZC455.4, C07A9.6, ZC455.41, M88.1, ZC455.43, ZC455.44, F08G5.5, C13D9.9, H23N18.3, T19H12.1, NA